# Cardiolipin Biosynthesis CL(20:2(11Z,14Z)/20:3(11Z,14Z,17Z)/20:3(11Z,14Z,17Z)/18:4(6Z,9Z,12Z,15Z)) (SMP0248521)

Organism: Homo sapiens
Category: Metabolite Pathway / Metabolic

## Description
Cardiolipin (CL) is an important component of the inner mitochondrial membrane where it constitutes about 20% of the total lipid composition. It is essential for the optimal function of numerous enzymes that are involved in mitochondrial energy metabolism (Wikipedia). Cardiolipin biosynthesis occurs mainly in the mitochondria, but there also exists an alternative synthesis route for CDP-diacylglycerol that takes place in the endoplasmic reticulum. This second route may supplement this pathway. All membrane-localized enzymes are coloured dark green in the image. First, dihydroxyacetone phosphate (or glycerone phosphate) from glycolysis is used by the cytosolic enzyme glycerol-3-phosphate dehydrogenase [NAD(+)] to synthesize sn-glycerol 3-phosphate. Second, the mitochondrial outer membrane enzyme glycerol-3-phosphate acyltransferase esterifies an acyl-group to the sn-1 position of sn-glycerol 3-phosphate to form 1-acyl-sn-glycerol 3-phosphate (lysophosphatidic acid or LPA). Third, the enzyme 1-acyl-sn-glycerol-3-phosphate acyltransferase converts LPA into phosphatidic acid (PA or 1,2-diacyl-sn-glycerol 3-phosphate) by esterifying an acyl-group to the sn-2 position of the glycerol backbone. PA is then transferred to the inner mitochondrial membrane to continue cardiolipin synthesis. Fourth, magnesium-dependent phosphatidate cytidylyltransferase catalyzes the conversion of PA into CDP-diacylglycerol. Fifth, CDP-diacylglycerol--glycerol-3-phosphate 3-phosphatidyltransferase synthesizes phosphatidylglycerophosphate (PGP). Sixth, phosphatidylglycerophosphatase and protein-tyrosine phosphatase dephosphorylates PGP to form phosphatidylglycerol (PG). Last, cardiolipin synthase catalyzes the synthesis of cardiolipin by transferring a phosphatidyl group from a second CDP-diacylglycerol to PG. It requires a divalent metal cation cofactor.

## Reactions among these elements
1. Dihydroxyacetone phosphate + NADH => Glycerol 3-phosphate + NAD; catalyst: Glycerol-3-phosphate dehydrogenase [NAD(+)], cytoplasmic (GPD1)
2. Eicosadienoyl-CoA + Glycerol 3-phosphate => Coenzyme A + LysoPA(20:2(11Z,14Z)/0:0); catalyst: Glycerol-3-phosphate acyltransferase (GPAM)

## Proteins
Glycerol-3-phosphate dehydrogenase [NAD(+)], cytoplasmic (GPD1, P21695); 1-Acyl-sn-glycerol-3-phosphate acyltransferase epsilon (AGPAT5, Q9NUQ2); Phosphatidate cytidylyltransferase 2 (CDS2, O95674); CDP-diacylglycerol--glycerol-3-phosphate 3-phosphatidyltransferase, mitochondrial (PGS1, Q32NB8); Phosphatidylglycerophosphatase and protein-tyrosine phosphatase 1 (PTPMT1, Q8WUK0); Cardiolipin synthase (CRLS1, Q9UJA2); Glycerol-3-phosphate acyltransferase

## Genes in the diagram
GPAM

## Metabolites
Coenzyme A; Cytidine monophosphate; Cytidine triphosphate; Dihydroxyacetone phosphate; Eicosadienoyl-CoA; Eicosatrienoyl-CoA; Glycerol 3-phosphate; Hydrogen Ion; LysoPA(20:2(11Z,14Z)/0:0); NAD; NADH; PG(16:0/16:0); Phosphate; Pyrophosphate; Water

## References
PMID 16678169, PMID 21173190, PMID 22409430, PMID 16460752, PMID 24549054, PMID 7772607, PMID 14702039, PMID 17974005